bin11_IDBA_re-assembly_contigs.fa_assembly.RAST.mdl (vicru93/Community-scale-metabolic-modelling-in-AD): tetrahydromethanopterin biosynthesis
Organism: an organism or community that the file does not name
3 reactions and 4 genes.
The model file names no subsystems; reactions are grouped by the subsystem or pathway that their identifiers have in BiGG, VMH, KEGG or MetaCyc, so a group may be only a fragment of its pathway.

reaction | equation | compartment | EC | gene rule | PMID
[c0] | H4MPT + an oxidized electron carrier ⇌ 7,8-Dihydromethanopterin + A(H2) | cytosol | 1.5.99.15 | bin11_IDBA_re-assembly_contigs.fa_assembly.RAST.CDS.2461 | -
[c0] | 4-(beta-D-ribofuranosyl)-N-succinylaminobenzene 5'-phosphate ⇌ Fumarate + (1S)-1-(4-aminophenyl)-1,4-anhydro-5-O-phosphonato-D-ribitol | cytosol | 4.3.2.- | bin11_IDBA_re-assembly_contigs.fa_assembly.RAST.CDS.2166 | -
[c0] | (1S)-1-(4-aminophenyl)-1,4-anhydro-5-O-phosphonato-D-ribitol + [1-(2-amino-7-methyl-4-oxo-7,8-dihydro-3H-pteridin-6-yl)]ethyl diphosphate → PPi + [1-(2-amino-7-methyl-4-oxo-7,8-dihydro-3H-pteridin-6-yl)]ethyl-4-(beta-D-ribofuranosyl)aminobenzene 5'-phosphate | cytosol | - | bin11_IDBA_re-assembly_contigs.fa_assembly.RAST.CDS.253 and bin11_IDBA_re-assembly_contigs.fa_assembly.RAST.CDS.253_mRNA | -

Genes: bin11_IDBA_re-assembly_contigs.fa_assembly.RAST.CDS.2461, bin11_IDBA_re-assembly_contigs.fa_assembly.RAST.CDS.253, bin11_IDBA_re-assembly_contigs.fa_assembly.RAST.CDS.253_mRNA, bin11_IDBA_re-assembly_contigs.fa_assembly.RAST.CDS.2166